One subsystem of KBase model GCF_000325665.1, a genome-scale metabolic model of Brachyspira pilosicoli P43/6/78: 5 reactions and 4 genes.
The model file names no subsystems; reactions are grouped by the subsystem or pathway that their identifiers have in BiGG, VMH, KEGG or MetaCyc, so a group may be only a fragment of its pathway.

reaction | equation | compartment | EC | gene rule | PMID
Undecaprenyl-diphosphate phosphohydrolase | H2O + Bactoprenyl diphosphate => Phosphate + 2 H+ + Undecaprenylphosphate | cytosol | 3.6.1.27 | BPP43_RS05150 and BPP43_RS11405 | -
UDPMurAc(oyl-L-Ala-D-gamma-Glu-L-Lys-D-Ala-D-Ala):undecaprenyl-phosphate phospho-N-acetylmuramoyl-pentapeptide-transferase | Undecaprenylphosphate + UDPMurAc(oyl-L-Ala-D-gamma-Glu-L-Lys-D-Ala-D-Ala) <=> UMP + MurAc(oyl-L-Ala-D-gamma-Glu-L-Lys-D-Ala-D-Ala)-diphospho- undecaprenol | cytosol | 2.7.8.13 | BPP43_RS05010 | -
UDP-N-acetylmuramoyl-L-alanyl-gamma-D-glutamyl-meso-2,6-diaminopimeloyl-D-alanyl-D-alanine:undecaprenyl-phosphate phospho-N-acetylmuramoyl-pentapeptide-transferase | Undecaprenylphosphate + UDP-N-acetylmuramoyl-L-alanyl-D-glutamyl-6-carboxy-L-lysyl-D-alanyl- D-alanine <=> UMP + Undecaprenyl-diphospho-N-acetylmuramoyl-L-alanyl-D-glutamyl-meso-2-6-diaminopimeloyl-D-alanyl-D-alanine | cytosol | 2.7.8.13 | BPP43_RS05010 | -
UDP-N-acetyl-D-glucosamine:undecaprenyl-diphospho-N-acetylmuramoyl-L-alanyl-gamma-D-glutamyl-meso-2,6-diaminopimeloyl-D-alanyl-D-alanine 4-beta-N-acetylglucosaminlytransferase | UDP-N-acetylglucosamine + Undecaprenyl-diphospho-N-acetylmuramoyl-L-alanyl-D-glutamyl-meso-2-6-diaminopimeloyl-D-alanyl-D-alanine <=> UDP + Undecaprenyl-diphospho-N-acetylmuramoyl--N-acetylglucosamine-L-ala-D-glu-meso-2-6-diaminopimeloyl-D-ala-D-ala | cytosol | 2.4.1.227 | BPP43_RS03065 | -
UDP-N-acetyl-D-glucosamine:N-acetyl-alpha-D-muramyl(oyl-L-Ala-gamma-D-Glu-L-Lys-D-Ala-D-Ala)-diphosphoundecaprenol 4-beta-N-acetylglucosaminlytransferase | UDP-N-acetylglucosamine + MurAc(oyl-L-Ala-D-gamma-Glu-L-Lys-D-Ala-D-Ala)-diphospho- undecaprenol <=> UDP + Undecaprenyl-diphospho-N-acetylmuramoyl-(N-acetylglucosamine)-L-alanyl-gamma-D-glutamyl-L-lysyl-D-alanyl-D-alanine | cytosol | 2.4.1.227 | BPP43_RS03065 | -

Genes: BPP43_RS03065, BPP43_RS05010, BPP43_RS05150, BPP43_RS11405

Subsystem: Peptidoglycan biosynthesis